One subsystem of 34073.0 (lanl/friendlyNets), a genome-scale metabolic model of Variovorax paradoxus: 13 reactions and 29 genes.
The model file names no subsystems; reactions are grouped by the subsystem or pathway that their identifiers have in BiGG, VMH, KEGG or MetaCyc, so a group may be only a fragment of its pathway.

1. Pyruvate:carbon-dioxide ligase (ADP-forming), EC 6.4.1.1
   ATP + Pyruvate + H2CO3 → ADP + Phosphate + Oxaloacetate + H+  (cytosol)
   Genes: UKI05588.1 or UKI09246.1 or UKI11083.1 or UKI05940.1

2. (S)-malate:NAD+ oxidoreductase, EC 1.1.1.299, 1.1.1.37
   L-Malate + NAD ⇌ NADH + Oxaloacetate + H+  (cytosol)
   Genes: UKI08007.1 or UKI10262.1 or UKI07681.1 or UKI11451.1

3. acetyl-CoA:oxaloacetate C-acetyltransferase (thioester-hydrolysing), EC 2.3.3.1, 2.3.3.16, 2.3.3.3
   H2O + Acetyl-CoA + Oxaloacetate → CoA + H+ + Citrate  (cytosol)
   Genes: UKI10121.1 or UKI10255.1 or UKI07324.1 or UKI07325.1

4. citrate hydro-lyase (cis-aconitate-forming), EC 4.2.1.3, 4.2.1.4
   Citrate ⇌ H2O + cis-Aconitate  (cytosol)
   Genes: UKI10266.1 or UKI10269.1

5. isocitrate hydro-lyase (cis-aconitate-forming), EC 4.2.1.3
   Isocitrate ⇌ cis-Aconitate + H2O  (cytosol)
   Genes: UKI10266.1 or UKI10269.1

6. Succinate:CoA ligase (ADP-forming), EC 6.2.1.5
   ATP + CoA + Succinate → ADP + Phosphate + Succinyl-CoA  (cytosol)
   Genes: UKI08905.1 and UKI08904.1

7. succinyl-CoA:enzyme N6-(dihydrolipoyl)lysine S-succinyltransferase, EC 2.3.1.61
   Succinyl-CoA + Dihydrolipoamide ⇌ CoA + S-Succinyldihydrolipoamide  (cytosol)
   Genes: UKI05337.1

8. 3-Carboxy-1-hydroxypropyl-ThPP:lipoamde, EC 1.2.4.2
   3-Carboxy-1-hydroxypropyl-ThPP + Lipoamide ⇌ S-Succinyldihydrolipoamide + TPP  (cytosol)
   Genes: UKI05338.1

9. 2-Oxoglutarate:Thiamin diphosphate 2-oxidoreductase(decarboxylating, EC 1.2.4.2
   2-Oxoglutarate + TPP + H+ → CO2 + 3-Carboxy-1-hydroxypropyl-ThPP  (cytosol)
   Genes: UKI05338.1

10. (S)-malate hydro-lyase (fumarate-forming), EC 4.2.1.2
   L-Malate ⇌ H2O + Fumarate  (cytosol)
   Genes: UKI11387.1 or UKI07859.1 or UKI11391.1 or UKI08303.1 or UKI08237.1 or UKI08304.1 or UKI08238.1

11. Isocitrate:NADP+ oxidoreductase (decarboxylating), EC 1.1.1.42
   NADP + Isocitrate ⇌ NADPH + H+ + Oxalosuccinate  (cytosol)
   Genes: UKI11514.1 or UKI10154.1

12. oxalosuccinate carboxy-lyase (2-oxoglutarate-forming), EC 1.1.1.42, 4.1.1.-
   Oxalosuccinate + H+ → 2-Oxoglutarate + CO2  (cytosol)
   Genes: UKI11514.1 or UKI10154.1

13. 2-oxoglutarate:ferredoxin oxidoreductase (decarboxylating), EC 1.2.7.3
   CoA + 2-Oxoglutarate + 2 Oxidizedferredoxin → CO2 + H+ + Succinyl-CoA + 2 Reducedferredoxin  (cytosol)
   Genes: UKI07864.1 or UKI07865.1 or UKI07865.1

Genes: UKI11514.1, UKI10154.1, UKI05338.1, UKI05588.1, UKI09246.1, UKI11083.1, UKI05940.1, UKI05337.1, UKI08007.1, UKI10262.1, UKI07681.1, UKI11451.1, UKI08905.1, UKI08904.1, UKI11387.1, UKI07859.1, UKI11391.1, UKI08303.1, UKI08237.1, UKI08304.1, UKI08238.1, UKI10266.1, UKI10269.1, UKI10121.1, UKI10255.1, UKI07324.1, UKI07325.1, UKI07864.1, UKI07865.1

Subsystem: Citrate cycle (TCA cycle)